Pathway: Cobalamin transport and metabolism - Burkholderia cenocepacia DDS 22E-1
KEGG pathway bcen04980
Organism: Burkholderia cenocepacia DDS 22E-1 (Prokaryotes > Bacteria > Betaproteobacteria > Burkholderia)
Projected from a reference pathway through KEGG orthologs, so not all of it need apply to this organism.
Class: Organismal Systems > Digestive system

[Interactions and regulation (reference wiring, genes placed by orthology)]
  DM39_545 [MMAB] activates Cob(II)alamin by binding.

[Genes]
  DM39_545: cob(I)alamin adenosyltransferase, putative [K00798; EC 2.5.1.17]
  DM39_3004: homocysteine S-methyltransferase family protein [K00548; EC 2.1.1.13]
  metH (DM39_3005): methionine synthase [K00548; EC 2.1.1.13]
